# Propanoate metabolism - Cedecea neteri M006
KEGG pathway cem00640
Organism: Cedecea neteri M006 (Prokaryotes > Bacteria > Enterobacteria > Cedecea)
Derived from the reference map by orthology, which does not show that the pathway is active here.
Class: Metabolism > Carbohydrate metabolism

Reactions:
* Propenoyl-CoA <=> 3-Hydroxypropionyl-CoA. 3-Hydroxypropionyl-CoA <=> Propenoyl-CoA + H2O (R03045, EC 4.2.1.17). Catalysed by enoyl-CoA hydratase: LH23_16480; 3-hydroxyacyl-CoA dehydrogenase / enoyl-CoA hydratase / 3-hydroxybutyryl-CoA epimerase: fadJ (LH23_21890); 3-hydroxyacyl-CoA dehydrogenase / enoyl-CoA hydratase / 3-hydroxybutyryl-CoA epimerase / enoyl-CoA isomerase: fadB (LH23_06285).
* 3-Oxopropanoate => Acetyl-CoA. 3-Oxopropanoate + CoA + NAD+ <=> Acetyl-CoA + CO2 + NADH + H+ (R00705, EC 1.2.1.18, 1.2.1.27). Catalysed by malonate-semialdehyde dehydrogenase (acetylating) / methylmalonate-semialdehyde dehydrogenase: LH23_02055.
* 3-Oxopropanoate => Acetyl-CoA. 3-Oxopropanoate + CoA + NADP+ <=> Acetyl-CoA + CO2 + NADPH + H+ (R00706, EC 1.2.1.18). Catalysed by malonate-semialdehyde dehydrogenase (acetylating) / methylmalonate-semialdehyde dehydrogenase: LH23_02055.
* Propanoyl-CoA => (S)-Methylmalonyl-CoA. ATP + Propanoyl-CoA + HCO3- <=> ADP + Orthophosphate + (S)-Methylmalonyl-CoA (R01859, EC 6.4.1.3). Catalysed by acetyl-CoA/propionyl-CoA/long-chain acyl-CoA carboxylase, biotin carboxylase, biotin carboxyl carrier protein: LH23_22100.
* (Z)-But-2-ene-1,2,3-tricarboxylate <=> (2S,3R)-3-Hydroxybutane-1,2,3-tricarboxylate. (2S,3R)-3-Hydroxybutane-1,2,3-tricarboxylate <=> (Z)-But-2-ene-1,2,3-tricarboxylate + H2O (R04425, EC 4.2.1.99). Catalysed by aconitate hydratase 2 / 2-methylisocitrate dehydratase: LH23_09080; aconitate hydratase A / 2-methylisocitrate dehydratase: LH23_18135.
* (2S,3R)-3-Hydroxybutane-1,2,3-tricarboxylate <=> Succinate. (2S,3R)-3-Hydroxybutane-1,2,3-tricarboxylate <=> Pyruvate + Succinate (R00409, EC 4.1.3.30). Catalysed by isocitrate/methylisocitrate lyase: LH23_06540.
* Propanoyl-CoA <=> Propionyladenylate. Propionyladenylate + CoA <=> AMP + Propanoyl-CoA (R00926, EC 6.2.1.1). Catalysed by acetyl-CoA synthetase: LH23_06870.
* Propionyladenylate <=> Propanoate. ATP + Propanoate <=> Diphosphate + Propionyladenylate (R01354, EC 6.2.1.1). Catalysed by acetyl-CoA synthetase: LH23_06870.
* Propanoyl phosphate <=> Propanoyl-CoA. Propanoyl-CoA + Orthophosphate <=> Propanoyl phosphate + CoA (R00921, EC 2.3.1.8). Catalysed by phosphate acetyltransferase: LH23_21670.
* 2-Oxobutanoate <=> Propanoyl-CoA. 2-Oxobutanoate + CoA <=> Propanoyl-CoA + Formate (R06987, EC 2.3.1.54). Catalysed by formate C-acetyltransferase: LH23_01770, LH23_12735.
* Enzyme N6-(dihydrolipoyl)lysine => Enzyme N6-(lipoyl)lysine. Enzyme N6-(dihydrolipoyl)lysine + NAD+ <=> Enzyme N6-(lipoyl)lysine + NADH + H+ (R07618, EC 1.8.1.4). Catalysed by dihydrolipoyl dehydrogenase: LH23_09070.
* Propanoate <=> Propanoyl phosphate. ATP + Propanoate <=> ADP + Propanoyl phosphate (R01353, EC 2.7.2.1, 2.7.2.15). Catalysed by acetate kinase: LH23_21665; propionate kinase: LH23_01775.
* Propenoyl-CoA => Propanoyl-CoA. Propanoyl-CoA + NADP+ <=> Propenoyl-CoA + NADPH + H+ (R00919, EC 1.3.1.-). Catalysed by acrylyl-CoA reductase (NADPH): LH23_03170.
* beta-Alanine <=> 3-Oxopropanoate. beta-Alanine + 2-Oxoglutarate <=> 3-Oxopropanoate + L-Glutamate (R00908, EC 2.6.1.19). Catalysed by 4-aminobutyrate aminotransferase: LH23_04080.
* Acetyl-CoA => Malonyl-CoA. ATP + Acetyl-CoA + HCO3- <=> ADP + Orthophosphate + Malonyl-CoA (R00742, EC 6.4.1.2). Catalysed by acetyl-CoA carboxylase, biotin carboxylase subunit: LH23_03195; acetyl-CoA carboxylase carboxyl transferase subunit alpha: LH23_09350; acetyl-CoA carboxylase carboxyl transferase subunit beta: LH23_21805; acetyl-CoA carboxylase biotin carboxyl carrier protein: LH23_03190; acetyl-CoA/propionyl-CoA/long-chain acyl-CoA carboxylase, biotin carboxylase, biotin carboxyl carrier protein: LH23_22100.
* (S)-Methylmalonate semialdehyde => Propanoyl-CoA. (S)-Methylmalonate semialdehyde + CoA + NAD+ <=> Propanoyl-CoA + CO2 + NADH + H+ (R00935, EC 1.2.1.27). Catalysed by malonate-semialdehyde dehydrogenase (acetylating) / methylmalonate-semialdehyde dehydrogenase: LH23_02055.
* Succinate <=> Succinyl-CoA. ATP + Succinate + CoA <=> ADP + Orthophosphate + Succinyl-CoA (R00405, EC 6.2.1.5). Catalysed by succinyl-CoA synthetase alpha subunit: LH23_11700; succinyl-CoA synthetase beta subunit: sucC (LH23_11695).
* Glycerone phosphate => Methylglyoxal. Glycerone phosphate <=> Methylglyoxal + Orthophosphate (R01016, EC 4.2.3.3). Catalysed by methylglyoxal synthase: LH23_13005.
* Methylglyoxal => Hydroxyacetone. Methylglyoxal + NADPH + H+ <=> Hydroxyacetone + NADP+ (R02528, EC 1.1.1.-). Catalysed by NADP-dependent alcohol dehydrogenase: LH23_02115.
